ATP-driven transport in an organism or community that the file does not name
Subsystem of SRR9220741.asm1 (Gibbons-Lab/2021_microbiome_course_data), a genome-scale metabolic model of an organism or community that the file does not name. It holds 12 reactions and 16 genes.
The model file names no subsystems; reactions are grouped by the subsystem or pathway that their identifiers have in BiGG, VMH, KEGG or MetaCyc, so a group may be only a fragment of its pathway.

- L-Arginine [extracellular space] + ATP [cytosol] + H2O [cytosol] -> ADP [cytosol] + L-Arginine [cytosol] + H+ [cytosol] + Phosphate [cytosol]. L-arginine transport via ABC system (EC 3.6.3.21), encoded by k141_16_6 or k141_21_246 or k141_38_118 or k141_38_119 or k141_38_8 or (k141_38_118 and k141_38_119) or (k141_38_118 and k141_38_119 and k141_38_9). Rhea 29879, 29880; MetaNetX MNXR95952.
- L-Asparagine [extracellular space] + ATP [cytosol] + H2O [cytosol] -> ADP [cytosol] + L-Asparagine [cytosol] + H+ [cytosol] + Phosphate [cytosol]. L-asparagine transport via ABC system, encoded by k141_16_6 or k141_21_246 or k141_38_118 or k141_38_119 or k141_38_8. MetaNetX MNXR96065.
- ATP [cytosol] + Glycine [extracellular space] + H2O [cytosol] -> ADP [cytosol] + Glycine [cytosol] + H+ [cytosol] + Phosphate [cytosol]. Glycine transport via ABC system, encoded by k141_16_6 or k141_21_246 or k141_38_118 or k141_38_119 or k141_38_8. MetaNetX MNXR100367.
- ATP [cytosol] + H2O [cytosol] + L-Lysine [extracellular space] -> ADP [cytosol] + H+ [cytosol] + L-Lysine [cytosol] + Phosphate [cytosol]. L-lysine transport via ABC system (EC 3.6.3.21), encoded by k141_16_6 or k141_21_246 or k141_38_118 or k141_38_119 or k141_38_210 or k141_38_8. Rhea 29887, 29888; MetaNetX MNXR101265.
- ATP [cytosol] + H2O [cytosol] + Sodium [extracellular space] -> ADP [cytosol] + H+ [cytosol] + Sodium [cytosol] + Phosphate [cytosol]. NAabc, encoded by k141_35_102 or k141_35_95.
- ATP [cytosol] + H2O [cytosol] + Nitrate [extracellular space] -> ADP [cytosol] + H+ [cytosol] + Nitrate [cytosol] + Phosphate [cytosol]. NO3abc, encoded by k141_7_76.
- ATP [cytosol] + H2O [cytosol] + L-Phenylalanine [extracellular space] -> ADP [cytosol] + H+ [cytosol] + L-Phenylalanine [cytosol] + Phosphate [cytosol]. PHEabc, encoded by k141_16_6 or k141_21_246 or k141_38_118 or k141_38_119 or k141_38_8.
- ATP [cytosol] + H2O [cytosol] + Raffinose [extracellular space] -> ADP [cytosol] + H+ [cytosol] + Phosphate [cytosol] + Raffinose [cytosol]. Raffinose transport via ABC system (import), encoded by k141_10_16 and k141_10_17. MetaNetX MNXR103417.
- ATP [cytosol] + H2O [cytosol] + L-Serine [extracellular space] -> ADP [cytosol] + H+ [cytosol] + Phosphate [cytosol] + L-Serine [cytosol]. L-serine transport via ABC system, encoded by k141_16_6 or k141_21_246 or k141_38_118 or k141_38_119 or k141_38_8. MetaNetX MNXR104351.
- ATP [cytosol] + H2O [cytosol] + L-Threonine [extracellular space] -> ADP [cytosol] + H+ [cytosol] + Phosphate [cytosol] + L-Threonine [cytosol]. L-threonine transport via ABC system, encoded by k141_16_6 or k141_21_246 or k141_38_118 or k141_38_119 or k141_38_8 or (k141_16_29 and k141_16_30 and k141_16_31 and k141_16_32). MetaNetX MNXR104849.
- ATP [cytosol] + H2O [cytosol] + L-Tryptophan [extracellular space] -> ADP [cytosol] + H+ [cytosol] + Phosphate [cytosol] + L-Tryptophan [cytosol]. TRPabc, encoded by k141_16_6 or k141_21_246 or k141_38_118 or k141_38_119 or k141_38_8.
- ATP [cytosol] + H2O [cytosol] + L-Tyrosine [extracellular space] -> ADP [cytosol] + H+ [cytosol] + Phosphate [cytosol] + L-Tyrosine [cytosol]. TYRabc, encoded by k141_16_6 or k141_21_246 or k141_38_118 or k141_38_119 or k141_38_8.